MegaModel for ASV00362;seqs=60408;samples=206 from 1 members (ModelSEED/MicrobiomeNotebooks): Nucleotide Metabolism
Organism: an organism or community that the file does not name
3 reactions and 3 genes.
The model file names no subsystems; reactions are grouped by the subsystem or pathway that their identifiers have in BiGG, VMH, KEGG or MetaCyc, so a group may be only a fragment of its pathway.

reaction | equation | compartment | EC | gene rule | PMID
adenylate kinase (Inorganic triphosphate) | triphosphate(5-) + AMP <-> ADP + Diphosphate | cytosol | 2.7.4.3 | Guyana_massiliensis_LF_3.RAST.CDS.1425 | -
Phosphoribosylaminoimidazole carboxylase | Bicarbonate + 5-amino-1-(5-phospho-D-ribosyl)imidazole + ATP -> 5-amino-1-(5-phospho-D-ribosyl)imidazole-4-carboxylate + ADP + H+ + phosphate | cytosol | 4.1.1.21 | Guyana_massiliensis_LF_3.RAST.CDS.1604 and unknown gene | -
CTP Synthase (NH3) | UTP + ATP + Ammonium -> CTP + ADP + 2 H+ + phosphate | cytosol | 6.3.4.2 | Guyana_massiliensis_LF_3.RAST.CDS.2317 | -

Genes: Guyana_massiliensis_LF_3.RAST.CDS.1425, Guyana_massiliensis_LF_3.RAST.CDS.1604, Guyana_massiliensis_LF_3.RAST.CDS.2317